One subsystem of model (nauvalrajwaa/GSMM_builder), a genome-scale metabolic model of Escherichia coli str. K-12 substr. MG1655: 7 reactions.
The model file names no subsystems; reactions are grouped by the subsystem or pathway that their identifiers have in BiGG, VMH, KEGG or MetaCyc, so a group may be only a fragment of its pathway.

1. Benzyl alcohol dehydrogenase, EC 1.1.1.1, 1.1.1.21, 1.1.1.90
   Benzyl alcohol + NAD+ <=> Benzaldehyde + H+ + NADH  (cytosol)

2. Benzylsuccinate synthase, EC 4.1.99.11
   Fumarate + Toluene <=> Benzylsuccinate  (cytosol)

3. Benzylsuccinate CoA-transferase, EC 2.8.3.15
   Benzylsuccinate + Succinyl-CoA <=> Benzylsuccinyl-CoA + Succinate  (cytosol)

4. Benzylsuccinyl-CoA dehydrogenase
   Benzylsuccinyl-CoA + FAD <=> FADH2 + E-Phenylitaconyl-CoA  (cytosol)

5. Phenylitaconyl-CoA hydratase, EC 4.2.1.-
   H2O + E-Phenylitaconyl-CoA <=> (Hydroxymethylphenyl)succinyl-CoA  (cytosol)

6. 2-[hydroxy(phenyl)methyl]-succinyl-CoA dehydrogenase
   (Hydroxymethylphenyl)succinyl-CoA + NAD+ <=> H+ + NADH + O-Succinylbenzoyl-CoA  (cytosol)

7. P-cresol methylhydroxylase / 4-hydroxybenzyl alcohol dehydrogenase(membrane bound, enzyme)
   4-Hydroxy-benzyl alcohol [periplasm] + Menaquinone 8 [cytosol] => 4-Hydroxybenzaldehyde [periplasm] + Menaquinol 8 [cytosol]

Subsystem: Aromatic Compound degradation